Valine, leucine and isoleucine biosynthesis in Chlamydia caviae GPIC
Subsystem of KBase model GCF_000007605.1, a genome-scale metabolic model of Chlamydia caviae GPIC. It holds 4 reactions and 1 gene.
The model file names no subsystems; reactions are grouped by the subsystem or pathway that their identifiers have in BiGG, VMH, KEGG or MetaCyc, so a group may be only a fragment of its pathway.

reaction | equation | compartment | EC | gene rule | PMID
rxn01573_c0: L-Isoleucine:NAD+ oxidoreductase(deaminating) | H2O + NAD + L-Isoleucine <=> NADH + NH3 + H+ + 3MOP | cytosol | 1.4.1.9 | CCA_RS04240 | -
rxn00904_c0: L-Valine:pyruvate aminotransferase | Pyruvate + L-Valine => L-Alanine + 3-Methyl-2-oxobutanoate | cytosol | 2.6.1.66 | - | -
rxn00902_c0: acetyl-CoA:3-methyl-2-oxobutanoate C-acetyltransferase (thioester-hydrolysing, carboxymethyl-forming) | H2O + Acetyl-CoA + 3-Methyl-2-oxobutanoate => CoA + H+ + 2-Isopropylmalate | cytosol | 2.3.3.13, 4.1.3.12 | - | -
rxn03437_c0: (R)-2,3-Dihydroxy-3-methylpentanoate hydro-lyase | 2,3-Dihydroxy-3-methylvalerate => H2O + 3MOP | cytosol | 4.2.1.9 | - | -